# Streptomycin biosynthesis - Agrobacterium sp. 13-2099-1-2
KEGG pathway agrz00521
Organism: Agrobacterium sp. 13-2099-1-2 (Prokaryotes > Bacteria > Alphaproteobacteria > Agrobacterium)
Genes are placed on KEGG's reference pathway by orthology. The organism may not use every step.
Class: Metabolism > Biosynthesis of other secondary metabolites

## Reactions
- dTDP-4-oxo-6-deoxy-D-glucose <=> dTDP-4-dehydro-beta-L-rhamnose (R06514, EC 5.1.3.13). Catalysed by dTDP-4-dehydrorhamnose 3,5-epimerase: rfbC (A6U84_13925).
- D-Glucose 1-phosphate <=> D-Glucose 6-phosphate (R08639, EC 5.4.2.2). Catalysed by phosphoglucomutase: A6U84_19065.
- 1D-myo-Inositol 3-phosphate => myo-Inositol. 1D-myo-Inositol 3-phosphate + H2O <=> myo-Inositol + Orthophosphate (R01187, EC 3.1.3.25). Catalysed by myo-inositol-1(or 4)-monophosphatase: A6U84_01600, A6U84_17420, A6U84_20210, A6U84_21155.
- myo-Inositol => 2,4,6/3,5-Pentahydroxycyclohexanone. myo-Inositol + NAD+ <=> 2,4,6/3,5-Pentahydroxycyclohexanone + NADH + H+ (R01183, EC 1.1.1.18). Catalysed by myo-inositol 2-dehydrogenase / D-chiro-inositol 1-dehydrogenase: iolG (A6U84_18695), A6U84_21070, A6U84_23850.
- D-Glucose => D-Glucose 6-phosphate. ATP + D-Glucose <=> ADP + D-Glucose 6-phosphate (R00299, EC 2.7.1.2). Catalysed by glucokinase: A6U84_12870.
